One subsystem of Lactobacillus aviarius strain UMNLAv9 (Tjmoutinho/Lactobacillus), a genome-scale metabolic model of Ligilactobacillus aviarius: 7 reactions and 1 gene.
The model file names no subsystems; reactions are grouped by the subsystem or pathway that their identifiers have in BiGG, VMH, KEGG or MetaCyc, so a group may be only a fragment of its pathway.

reaction | equation | compartment | EC | gene rule | PMID
L-Tyrosine:2-oxoglutarate aminotransferase | 2-Oxoglutarate + L-Tyrosine ⇌ L-Glutamate + p-hydroxyphenylpyruvate | cytosol | 2.6.1.1, 2.6.1.5, 2.6.1.57 | 1606__SBML_DOT3SBML_DOT__peg_._49 | -
all-trans-octaprenyl-diphosphate:4-hydroxybenzoate 3-octaprenyltransferase | 4-Hydroxybenzoate + Farnesylfarnesylgeraniol → PPi + H+ + 3-Octaprenyl-4-hydroxybenzoate | cytosol | 2.5.1.-, 2.5.1.39 | - | -
3-octaprenyl-4-hydroxybenzoate carboxy-lyase | H+ + 3-Octaprenyl-4-hydroxybenzoate → CO2 + 2-Octaprenylphenol | cytosol | 4.1.1.- | - | -
rxn03397_c | S-Adenosyl-L-methionine + 2-Octaprenyl-6-methoxy-1,4-benzoquinone → S-Adenosyl-homocysteine + H+ + 2-Octaprenyl-3-methyl-6-methoxy-1,4-benzoquinone | cytosol | 2.1.1.201 | - | -
2-Octaprenyl-3-methyl-6-methoxy-1,4-benzoquinone ,NADPH2:oxygen oxidoreductase | NADPH + O2 + H+ + 2-Octaprenyl-3-methyl-6-methoxy-1,4-benzoquinone → H2O + NADP + 2-Octaprenyl-3-methyl-5-hydroxy-6-methoxy-1,4-benzoquinone | cytosol | 1.14.13.- | - | -
3-demethylubiquinone-9 3-o-methyltransferase | S-Adenosyl-L-methionine + 2-Octaprenyl-3-methyl-5-hydroxy-6-methoxy-1,4-benzoquinone → S-Adenosyl-homocysteine + H+ + Ubiquinone-8 | cytosol | 2.1.1.64 | - | -
S-adenosyl-L-methionine:3-(all-trans-octaprenyl)benzene-1,2-diol 2-O-methyltransferase | S-Adenosyl-L-methionine + 2-Octaprenyl-6-hydroxyphenol → S-Adenosyl-homocysteine + H+ + 2-Octaprenyl-6-methoxyphenol | cytosol | 2.1.1.222 | - | -

Subsystem: Ubiquinone and other terpenoid-quinone biosynthesis